Penicillin and cephalosporin biosynthesis in Dictyoglomus thermophilum (strain ATCC 35947 / DSM 3960 / H-6-12)
Subsystem of Path2Models BMID000000140912, a genome-scale metabolic model of Dictyoglomus thermophilum (strain ATCC 35947 / DSM 3960 / H-6-12). It holds 2 reactions and 2 genes.
The model assigns no subsystems; reactions are grouped by the KEGG pathway of their KEGG reaction, so a group may be only a fragment of its pathway. Arrows are two-way because the pipeline did not curate directions.

reaction | equation | compartment | EC | gene rule | PMID
Cephalosporin-C acetylhdrolase | H(+) + deacetylcephalosporin C(1-) + acetate <=> cephalosporin C(1-) + H2O | intracellular | 3.1.1.41 | DICTH_1987 | -
Acyl-CoA:isopenicillin N N-acyltransferase | CoA + L-2-aminoadipate + penicillin <=> isopenicillin N(1-) + H2O + acyl-CoA | intracellular | 2.3.1.164 | DICTH_0094 | -